A KEGG organism pathway
Organism: Streptomyces clavuligerus (Prokaryotes > Bacteria > Actinomycetota > Streptomyces) (part 2 of 2)
The steps and any description are KEGG's general ones. This genome's genes are matched to them by orthology.

## Further reactions
- L-Glutamate <=> 4-Aminobutanoate. L-Glutamate <=> 4-Aminobutanoate + CO2 (R00261, EC 4.1.1.15). Catalysed by glutamate decarboxylase: BB341_16310.
- 4-Aminobutanoate <=> Succinate semialdehyde. 4-Aminobutanoate + 2-Oxoglutarate <=> Succinate semialdehyde + L-Glutamate (R01648, EC 2.6.1.19). Catalysed by 4-aminobutyrate aminotransferase: BB341_03775; 4-aminobutyrate aminotransferase / (S)-3-amino-2-methylpropionate transaminase / 5-aminovalerate transaminase: BB341_05990.
- L-Glutamate <=> L-Glutamyl-tRNA(Glu). tRNA(Glu) + L-Glutamate + ATP <=> L-Glutamyl-tRNA(Glu) + Diphosphate + AMP (R05578, EC 6.1.1.17). Catalysed by glutamyl-tRNA synthetase: BB341_06435.
- L-Glutamyl-tRNA(Glu) <=> (S)-4-Amino-5-oxopentanoate. L-Glutamyl-tRNA(Glu) + NADPH + H+ <=> (S)-4-Amino-5-oxopentanoate + tRNA(Glu) + NADP+ (R04109, EC 1.2.1.70). Catalysed by glutamyl-tRNA reductase: BB341_16680.
- (S)-4-Amino-5-oxopentanoate <=> 5-Aminolevulinate. 5-Aminolevulinate <=> (S)-4-Amino-5-oxopentanoate (R02272, EC 5.4.3.8). Catalysed by glutamate-1-semialdehyde 2,1-aminomutase: BB341_00255, BB341_10995.
- 5-Aminolevulinate <=> Porphobilinogen. 2 5-Aminolevulinate <=> Porphobilinogen + 2 H2O (R00036, EC 4.2.1.24). Catalysed by porphobilinogen synthase: BB341_11125.
- Porphobilinogen <=> Hydroxymethylbilane. 4 Porphobilinogen + H2O <=> Hydroxymethylbilane + 4 Ammonia (R00084, EC 2.5.1.61). Catalysed by hydroxymethylbilane synthase: BB341_07150, BB341_16685, BB341_21020.
- Hydroxymethylbilane <=> Uroporphyrinogen III. Hydroxymethylbilane <=> Uroporphyrinogen III + H2O (R03165, EC 4.2.1.75). Catalysed by uroporphyrinogen III methyltransferase / synthase: BB341_16690.
- Uroporphyrinogen III <=> Precorrin 2. 2 S-Adenosyl-L-methionine + Uroporphyrinogen III <=> 2 S-Adenosyl-L-homocysteine + Precorrin 2 (R03194, EC 2.1.1.107). Catalysed by uroporphyrin-III C-methyltransferase / precorrin-2 dehydrogenase / sirohydrochlorin ferrochelatase: BB341_24040; uroporphyrinogen III methyltransferase / synthase: BB341_16690.
- Precorrin 2 <=> Sirohydrochlorin. Precorrin 2 + NAD+ <=> Sirohydrochlorin + NADH + H+ (R03947, EC 1.3.1.76). Catalysed by uroporphyrin-III C-methyltransferase / precorrin-2 dehydrogenase / sirohydrochlorin ferrochelatase: BB341_24040.
- Isocitrate <=> Glyoxylate. Isocitrate <=> Succinate + Glyoxylate (R00479, EC 4.1.3.1). Catalysed by isocitrate/methylisocitrate lyase: BB341_28805.
- 3-Phospho-D-glycerate <=> 3-Phosphonooxypyruvate. 3-Phospho-D-glycerate + NAD+ <=> 3-Phosphonooxypyruvate + NADH + H+ (R01513, EC 1.1.1.95). Catalysed by D-3-phosphoglycerate dehydrogenase / 2-oxoglutarate reductase: BB341_06695, BB341_19275.
- D-Fructose 6-phosphate <=> D-Fructose 1,6-bisphosphate. Diphosphate + D-Fructose 6-phosphate <=> Orthophosphate + D-Fructose 1,6-bisphosphate (R00764, EC 2.7.1.90). Catalysed by ATP-dependent phosphofructokinase / diphosphate-dependent phosphofructokinase: BB341_07185, BB341_21445, BB341_25335.
- D-Ribose 5-phosphate <=> 5-Phospho-alpha-D-ribose 1-diphosphate. ATP + D-Ribose 5-phosphate <=> AMP + 5-Phospho-alpha-D-ribose 1-diphosphate (R01049, EC 2.7.6.1). Catalysed by ribose-phosphate pyrophosphokinase: BB341_17160.
- L-Lysine <=> N6-Hydroxy-L-lysine. L-Lysine + Oxygen + NADPH + H+ <=> N6-Hydroxy-L-lysine + NADP+ + H2O (R00448, EC 1.14.13.59). Catalysed by lysine N6-hydroxylase: BB341_18595, BB341_22060.
- Hydrogen sulfide + O-Acetyl-L-serine <=> Acetate + L-Cysteine. O-Acetyl-L-serine + Hydrogen sulfide <=> L-Cysteine + Acetate (R00897, EC 2.5.1.47). Catalysed by cysteine synthase: BB341_26405.
- L-Serine <=> 5,10-Methylenetetrahydromethanopterin. L-Serine + 5,6,7,8-Tetrahydromethanopterin <=> 5,10-Methylenetetrahydromethanopterin + Glycine + H2O (R09099, EC 2.1.2.1). Catalysed by glycine hydroxymethyltransferase: BB341_06895, BB341_07515, glyA, BB341_29460.
- 2-Phospho-D-glycerate <=> 3-Phospho-D-glycerate (R01518, EC 5.4.2.11). Catalysed by 2,3-bisphosphoglycerate-dependent phosphoglycerate mutase: BB341_12505; 2,3-bisphosphoglycerate-dependent phosphoglycerate mutase: BB341_19285.
- alpha-D-Glucose 6-phosphate <=> beta-D-Fructose 6-phosphate (R02740, EC 5.3.1.9). Catalysed by glucose-6-phosphate isomerase: BB341_22345.
- Homogentisate <=> 4-Maleylacetoacetate. Homogentisate + Oxygen <=> 4-Maleylacetoacetate (R02519, EC 1.13.11.5). Catalysed by homogentisate 1,2-dioxygenase: BB341_23335, BB341_30145.
- Maleylpyruvate <=> 3-Fumarylpyruvate (R03868, EC 5.2.1.4). Catalysed by maleylpyruvate isomerase: BB341_22260.
- 4-Hydroxybenzoate <=> Phenol. 4-Hydroxybenzoate <=> Phenol + CO2 (R01238, EC 4.1.1.61). Catalysed by flavin prenyltransferase: BB341_10950.
- S-(Hydroxymethyl)glutathione <=> S-Formylglutathione. S-(Hydroxymethyl)glutathione + NAD+ <=> S-Formylglutathione + NADH + H+ (R06983, EC 1.1.1.284). Catalysed by S-(hydroxymethyl)glutathione dehydrogenase / alcohol dehydrogenase: BB341_20515.
- Formaldehyde <=> 5,10-Methylenetetrahydromethanopterin. 5,6,7,8-Tetrahydromethanopterin + Formaldehyde <=> 5,10-Methylenetetrahydromethanopterin + H2O (R08058, EC 4.2.1.147). Catalysed by 5,6,7,8-tetrahydromethanopterin hydro-lyase: BB341_29110.
- D-Gluconic acid <=> 6-Phospho-D-gluconate. ATP + D-Gluconic acid <=> ADP + 6-Phospho-D-gluconate (R01737, EC 2.7.1.12). Catalysed by gluconokinase: BB341_23425.
- L-Aspartate 4-semialdehyde <=> (2S,4S)-4-Hydroxy-2,3,4,5-tetrahydrodipicolinate. L-Aspartate 4-semialdehyde + Pyruvate <=> (2S,4S)-4-Hydroxy-2,3,4,5-tetrahydrodipicolinate + H2O (R10147, EC 4.3.3.7). Catalysed by 4-hydroxy-tetrahydrodipicolinate synthase: BB341_05750, BB341_22470, BB341_22570.
- L-2,4-Diaminobutanoate <=> 1,3-Diaminopropane. L-2,4-Diaminobutanoate <=> 1,3-Diaminopropane + CO2 (R07650, EC 4.1.1.86). Catalysed by L-2,4-diaminobutyrate decarboxylase: BB341_18600, BB341_22055.
- Ectoine <=> 5-Hydroxyectoine. Ectoine + 2-Oxoglutarate + Oxygen <=> 5-Hydroxyectoine + Succinate + CO2 (R08050, EC 1.14.11.55). Catalysed by ectoine hydroxylase: BB341_22625.
- 3-Hydroxypimeloyl-CoA <=> 3-Oxopimeloyl-CoA. 3-Hydroxypimeloyl-CoA + NAD+ <=> 3-Oxopimeloyl-CoA + NADH + H+ (R05305, EC 1.1.1.35). Catalysed by 3-hydroxyacyl-CoA dehydrogenase / enoyl-CoA hydratase / 3-hydroxybutyryl-CoA epimerase: BB341_02940.
- 3-Oxopimeloyl-CoA <=> Glutaryl-CoA. 3-Oxopimeloyl-CoA + CoA <=> Glutaryl-CoA + Acetyl-CoA (R05586, EC 2.3.1.16). Catalysed by acetyl-CoA acyltransferase: BB341_04700, BB341_20490.
- Urate <=> 5-Hydroxyisourate. Urate + Oxygen + H2O <=> 5-Hydroxyisourate + Hydrogen peroxide (R02106, EC 1.7.3.3). Catalysed by urate oxidase: BB341_03990.
- 5-Hydroxyisourate <=> 5-Hydroxy-2-oxo-4-ureido-2,5-dihydro-1H-imidazole-5-carboxylate. 5-Hydroxyisourate + H2O <=> 5-Hydroxy-2-oxo-4-ureido-2,5-dihydro-1H-imidazole-5-carboxylate (R06601, EC 3.5.2.17). Catalysed by 5-hydroxyisourate hydrolase: BB341_03995.
- (S)-Allantoin <=> Allantoate. (S)-Allantoin + H2O <=> Allantoate (R02425, EC 3.5.2.5). Catalysed by allantoinase: BB341_03920.
- Allantoate <=> (S)-Ureidoglycolate + Urea. Allantoate + H2O <=> (S)-Ureidoglycolate + Urea (R02422, EC 3.5.3.4). Catalysed by allantoicase: BB341_03915.
- Urea <=> HCO3- + Ammonia. Urea + 2 H2O <=> HCO3- + 2 Ammonia (R13420, EC 3.5.1.5). Catalysed by urease subunit alpha: BB341_06540, BB341_25275; urease subunit beta: BB341_25270; urease subunit gamma: BB341_25265; urease subunit gamma/beta: BB341_06550.
- Ammonia <=> L-Glutamine. ATP + L-Glutamate + Ammonia <=> ADP + Orthophosphate + L-Glutamine (R00253, EC 6.3.1.2). Catalysed by glutamine synthetase: BB341_04935, BB341_20815, BB341_20990, BB341_21045, BB341_23790.
- Urate <=> 5-Hydroxyisourate. Urate + NADH + H+ + Oxygen <=> 5-Hydroxyisourate + NAD+ + H2O (R09514, EC 1.14.13.113). Catalysed by FAD-dependent urate hydroxylase: BB341_09280.
- 1,3,7-Trimethyluric acid <=> 3,6,8-Trimethylallantoin. 1,3,7-Trimethyluric acid + Oxygen + 2 H2O <=> 3,6,8-Trimethylallantoin + CO2 + Hydrogen peroxide (R07981, EC 1.7.3.3). Catalysed by urate oxidase: BB341_03990.
- Acrylic acid <=> Propenoyl-CoA. Acetyl-CoA + Acrylic acid <=> Acetate + Propenoyl-CoA (R05509, EC 2.8.3.12). Catalysed by glutaconate CoA-transferase, subunit A: BB341_21990.
- Acrylic acid <=> Acrylamide. Acrylic acid + Ammonia <=> Acrylamide + H2O (R05551, EC 3.5.1.4). Catalysed by amidase: BB341_01575, BB341_06555.
- O-Succinyl-L-homoserine + Hydrogen sulfide <=> L-Homocysteine + Succinate (R01288, EC 2.5.1.48). Catalysed by cystathionine gamma-synthase: BB341_09480.
- Anthranilate <=> Anthraniloyl-CoA. ATP + Anthranilate + CoA <=> AMP + Diphosphate + Anthraniloyl-CoA (R00982, EC 6.2.1.32). Catalysed by 2-aminobenzoate-CoA ligase: BB341_04820.
- Anthraniloyl-CoA <=> 2-Amino-5-oxocyclohex-1-enecarbonyl-CoA. Anthraniloyl-CoA + Oxygen + 2 NADH + 2 H+ <=> 2-Amino-5-oxocyclohex-1-enecarbonyl-CoA + H2O + 2 NAD+ (R03998, EC 1.14.13.40). Catalysed by anthraniloyl-CoA monooxygenase: BB341_04830.
- Anthraniloyl-CoA <=> 2-Amino-5-oxocyclohex-1-enecarbonyl-CoA. Anthraniloyl-CoA + Oxygen + 2 NADPH + 2 H+ <=> 2-Amino-5-oxocyclohex-1-enecarbonyl-CoA + H2O + 2 NADP+ (R03999, EC 1.14.13.40). Catalysed by anthraniloyl-CoA monooxygenase: BB341_04830.
- Thiosulfate <=> Sulfite. Thiosulfate + Cyanide ion <=> Sulfite + Thiocyanate (R01931, EC 2.8.1.1). Catalysed by thiosulfate/3-mercaptopyruvate sulfurtransferase: BB341_05315, BB341_12630.
- D-Glucose 1-phosphate <=> UDP-glucose. UTP + D-Glucose 1-phosphate <=> Diphosphate + UDP-glucose (R00289, EC 2.7.7.9). Catalysed by UTP--glucose-1-phosphate uridylyltransferase: BB341_16805.
- UDP-glucose <=> UDP-glucuronate. UDP-glucose + H2O + 2 NAD+ <=> UDP-glucuronate + 2 NADH + 2 H+ (R00286, EC 1.1.1.22). Catalysed by UDPglucose 6-dehydrogenase: BB341_17570.
- O-Phospho-L-serine <=> L-Serine. O-Phospho-L-serine + H2O <=> L-Serine + Orthophosphate (R00582, EC 3.1.3.3). Catalysed by phosphoserine phosphatase: BB341_14965, BB341_22895.
- Ethanol <=> Acetaldehyde. Ethanol + NADP+ <=> Acetaldehyde + NADPH + H+ (R00746, EC 1.1.1.2). Catalysed by alcohol dehydrogenase (NADP+): BB341_09505.
- Ethanol <=> Acetaldehyde. Ethanol + NAD+ <=> Acetaldehyde + NADH + H+ (R00754, EC 1.1.1.1). Catalysed by S-(hydroxymethyl)glutathione dehydrogenase / alcohol dehydrogenase: BB341_20515; alcohol dehydrogenase, propanol-preferring: BB341_18875.
- D-Fructose 1-phosphate <=> Glycerone phosphate. D-Fructose 1-phosphate <=> Glycerone phosphate + D-Glyceraldehyde (R02568, EC 4.1.2.13). Catalysed by fructose-bisphosphate aldolase, class II: BB341_12300, BB341_15265.
- alpha-D-Glucose <=> beta-D-Glucose (R01602, EC 5.1.3.3). Catalysed by aldose 1-epimerase: BB341_15255.
- beta-D-Glucose <=> beta-D-Glucose 6-phosphate. ATP + beta-D-Glucose <=> ADP + beta-D-Glucose 6-phosphate (R01600, EC 2.7.1.2). Catalysed by glucokinase: BB341_03860, BB341_12315, BB341_21410, BB341_26330.
- beta-D-Glucose <=> beta-D-Glucose 6-phosphate. Polyphosphate + beta-D-Glucose <=> Polyphosphate + beta-D-Glucose 6-phosphate (R02187, EC 2.7.1.63). Catalysed by polyphosphate glucokinase: BB341_08945.
- alpha-D-Glucose <=> alpha-D-Glucose 6-phosphate. ATP + alpha-D-Glucose <=> ADP + alpha-D-Glucose 6-phosphate (R01786, EC 2.7.1.2). Catalysed by glucokinase: BB341_03860, BB341_12315, BB341_21410, BB341_26330.
- alpha-D-Glucose <=> alpha-D-Glucose 6-phosphate. Polyphosphate + alpha-D-Glucose <=> Polyphosphate + alpha-D-Glucose 6-phosphate (R02189, EC 2.7.1.63). Catalysed by polyphosphate glucokinase: BB341_08945.
- Butanoyl-CoA <=> Crotonoyl-CoA. Butanoyl-CoA + NADP+ <=> Crotonoyl-CoA + NADPH + H+ (R09738, EC 1.3.1.86). Catalysed by crotonyl-CoA reductase: BB341_03675.
- myo-Inositol <=> 2,4,6/3,5-Pentahydroxycyclohexanone. myo-Inositol + NAD+ <=> 2,4,6/3,5-Pentahydroxycyclohexanone + NADH + H+ (R01183, EC 1.1.1.18). Catalysed by myo-inositol 2-dehydrogenase / D-chiro-inositol 1-dehydrogenase: BB341_03885.
- 2,4,6/3,5-Pentahydroxycyclohexanone <=> 3D-3,5/4-Trihydroxycyclohexane-1,2-dione. 2,4,6/3,5-Pentahydroxycyclohexanone <=> 3D-3,5/4-Trihydroxycyclohexane-1,2-dione + H2O (R02782, EC 4.2.1.44). Catalysed by inosose dehydratase: BB341_18815.
- 3D-3,5/4-Trihydroxycyclohexane-1,2-dione <=> 5-Deoxy-D-glucuronate. 3D-3,5/4-Trihydroxycyclohexane-1,2-dione + H2O <=> 5-Deoxy-D-glucuronate (R08603, EC 3.7.1.22). Catalysed by 3D-(3,5/4)-trihydroxycyclohexane-1,2-dione acylhydrolase (decyclizing): BB341_18835.
- 5-Deoxy-D-glucuronate <=> 2-Deoxy-5-keto-D-gluconic acid (R08503, EC 5.3.1.30). Catalysed by 5-deoxy-glucuronate isomerase: BB341_18830.
- 2-Deoxy-5-keto-D-gluconic acid <=> 2-Deoxy-5-keto-D-gluconic acid 6-phosphate. 2-Deoxy-5-keto-D-gluconic acid + ATP <=> 2-Deoxy-5-keto-D-gluconic acid 6-phosphate + ADP (R05661, EC 2.7.1.92). Catalysed by 5-dehydro-2-deoxygluconokinase: BB341_18820.
- Benzoyl phosphate <=> Benzoate. Benzoyl phosphate + H2O <=> Benzoate + Orthophosphate (R01421, EC 3.6.1.7). Catalysed by acylphosphatase: BB341_06285.
- Cholesterol <=> Cholest-4-en-3-one. Cholesterol + Oxygen <=> Cholest-4-en-3-one + Hydrogen peroxide (R01459, EC 1.1.3.6). Catalysed by cholesterol oxidase: BB341_21380.
- Cholest-4-en-3-one <=> Delta4-Dafachronic acid. Cholest-4-en-3-one + 6 Reduced ferredoxin + 6 H+ + 3 Oxygen <=> Delta4-Dafachronic acid + 6 Oxidized ferredoxin + 4 H2O (R11357, EC 1.14.15.29). Catalysed by cholest-4-en-3-one 26-monooxygenase: BB341_20395.
- Delta4-Dafachronic acid <=> (25S)-3-Oxocholest-4-en-26-oyl-CoA. ATP + Delta4-Dafachronic acid + CoA <=> AMP + Diphosphate + (25S)-3-Oxocholest-4-en-26-oyl-CoA (R10770, EC 6.2.1.42). Catalysed by 3-oxocholest-4-en-26-oate---CoA ligase: BB341_26935.
- (25S)-3-Oxocholest-4-en-26-oyl-CoA <=> 3-Oxocholest-4,24-dien-26-oyl-CoA. (25S)-3-Oxocholest-4-en-26-oyl-CoA + Acceptor <=> 3-Oxocholest-4,24-dien-26-oyl-CoA + Reduced acceptor (R13463, EC 1.3.99.-). Catalysed by 3-oxocholest-4-en-26-oyl-CoA dehydrogenase alpha subunit: BB341_26815; 3-oxocholest-4-en-26-oyl-CoA dehydrogenase beta subunit: BB341_13755.
- (25R)-3-Oxocholest-4-en-26-oate <=> (25R)-3-Oxocholest-4-en-26-oyl-CoA. (25R)-3-Oxocholest-4-en-26-oate + ATP + CoA <=> (25R)-3-Oxocholest-4-en-26-oyl-CoA + AMP + Diphosphate (R13461, EC 6.2.1.42). Catalysed by 3-oxocholest-4-en-26-oate---CoA ligase: BB341_26935.
- Pyridoxamine <=> Pyridoxal. Pyridoxamine + H2O + Oxygen <=> Pyridoxal + Ammonia + Hydrogen peroxide (R01710, EC 1.4.3.5). Catalysed by pyridoxamine 5'-phosphate oxidase: BB341_11405, BB341_11615.
- Pyridoxine <=> Pyridoxal. Pyridoxine + Oxygen <=> Pyridoxal + Hydrogen peroxide (R01711, EC 1.4.3.5). Catalysed by pyridoxamine 5'-phosphate oxidase: BB341_11405, BB341_11615.
- L-Homoserine <=> O-Phospho-L-homoserine. ATP + L-Homoserine <=> ADP + O-Phospho-L-homoserine (R01771, EC 2.7.1.39). Catalysed by homoserine kinase: BB341_07560.
- O-Phospho-L-homoserine <=> L-Threonine. O-Phospho-L-homoserine + H2O <=> L-Threonine + Orthophosphate (R01466, EC 4.2.3.1). Catalysed by threonine synthase: BB341_06510, BB341_07565, BB341_12355.
- L-Threonine <=> Glycine. L-Threonine <=> Glycine + Acetaldehyde (R00751, EC 4.1.2.48). Catalysed by threonine aldolase: BB341_26300.
- L-Homoserine <=> L-Aspartate 4-semialdehyde. L-Homoserine + NAD+ <=> L-Aspartate 4-semialdehyde + NADH + H+ (R01773, EC 1.1.1.3). Catalysed by homoserine dehydrogenase: BB341_07570.
- L-Homoserine <=> L-Aspartate 4-semialdehyde. L-Homoserine + NADP+ <=> L-Aspartate 4-semialdehyde + NADPH + H+ (R01775, EC 1.1.1.3). Catalysed by homoserine dehydrogenase: BB341_07570.
- L-Homoserine <=> O-Succinyl-L-homoserine. Succinyl-CoA + L-Homoserine <=> CoA + O-Succinyl-L-homoserine (R01777, EC 2.3.1.46). Catalysed by homoserine O-acetyltransferase/O-succinyltransferase: BB341_00750, BB341_13955.
- 3-[(3aS,4S,7aS)-7a-Methyl-1,5-dioxo-octahydro-1H-inden-4-yl]propanoate <=> 3-[(3aS,4S,7aS)-7a-Methyl-1,5-dioxo-octahydro-1H-inden-4-yl]propanoyl-CoA. ATP + 3-[(3aS,4S,7aS)-7a-Methyl-1,5-dioxo-octahydro-1H-inden-4-yl]propanoate + CoA <=> AMP + Diphosphate + 3-[(3aS,4S,7aS)-7a-Methyl-1,5-dioxo-octahydro-1H-inden-4-yl]propanoyl-CoA (R10769, EC 6.2.1.41). Catalysed by HIP---CoA ligase: BB341_11710.
- N-Succinyl-LL-2,6-diaminoheptanedioate <=> LL-2,6-Diaminoheptanedioate. N-Succinyl-LL-2,6-diaminoheptanedioate + H2O <=> Succinate + LL-2,6-Diaminoheptanedioate (R02734, EC 3.5.1.18). Catalysed by succinyl-diaminopimelate desuccinylase: BB341_08755.
- LL-2,6-Diaminoheptanedioate <=> meso-2,6-Diaminoheptanedioate (R02735, EC 5.1.1.7). Catalysed by diaminopimelate epimerase: BB341_05535.
- meso-2,6-Diaminoheptanedioate <=> L-Lysine. meso-2,6-Diaminoheptanedioate <=> L-Lysine + CO2 (R00451, EC 4.1.1.20). Catalysed by diaminopimelate decarboxylase: BB341_00065, BB341_04040, BB341_07575, BB341_15020, BB341_17435.
- L-Fuculose 1-phosphate <=> (S)-Lactaldehyde + Glycerone phosphate. L-Fuculose 1-phosphate <=> Glycerone phosphate + (S)-Lactaldehyde (R02262, EC 4.1.2.17). Catalysed by L-fuculose-phosphate aldolase: BB341_22715.
- 2-Carboxy-2,5-dihydro-5-oxofuran-2-acetate <=> 2-Oxo-2,3-dihydrofuran-5-acetate. 2-Carboxy-2,5-dihydro-5-oxofuran-2-acetate <=> 2-Oxo-2,3-dihydrofuran-5-acetate + CO2 (R03470, EC 4.1.1.44). Catalysed by 3-oxoadipate enol-lactonase / 4-carboxymuconolactone decarboxylase: BB341_03850.
- D-Allose 6-phosphate <=> D-Allulose 6-phosphate (R09030, EC 5.3.1.6). Catalysed by ribose 5-phosphate isomerase B: BB341_19305, BB341_28155.
- 3-Hydroxy-3-(4-methylpent-3-en-1-yl)glutaryl-CoA <=> 7-Methyl-3-oxo-6-octenoyl-CoA. 3-Hydroxy-3-(4-methylpent-3-en-1-yl)glutaryl-CoA <=> 7-Methyl-3-oxo-6-octenoyl-CoA + Acetate (R08090, EC 4.1.3.4). Catalysed by hydroxymethylglutaryl-CoA lyase: BB341_18615.
- 7-Methyl-3-oxo-6-octenoyl-CoA <=> 5-Methylhex-4-enoyl-CoA + Acetyl-CoA. 7-Methyl-3-oxo-6-octenoyl-CoA + CoA <=> 5-Methylhex-4-enoyl-CoA + Acetyl-CoA (R08091, EC 2.3.1.16). Catalysed by acetyl-CoA acyltransferase: BB341_04700, BB341_20490.
- (2E)-5-Methylhexa-2,4-dienoyl-CoA <=> 3-Hydroxy-5-methylhex-4-enoyl-CoA. (2E)-5-Methylhexa-2,4-dienoyl-CoA + H2O <=> 3-Hydroxy-5-methylhex-4-enoyl-CoA (R08093, EC 4.2.1.17). Catalysed by enoyl-CoA hydratase: BB341_07025, BB341_11630, BB341_21995, BB341_26940, BB341_28845, BB341_28855; 3-hydroxyacyl-CoA dehydrogenase / enoyl-CoA hydratase / 3-hydroxybutyryl-CoA epimerase: BB341_02940.
- 3-Hydroxy-5-methylhex-4-enoyl-CoA <=> 5-Methyl-3-oxo-4-hexenoyl-CoA. 3-Hydroxy-5-methylhex-4-enoyl-CoA + NAD+ <=> 5-Methyl-3-oxo-4-hexenoyl-CoA + NADH + H+ (R08094, EC 1.1.1.35). Catalysed by 3-hydroxyacyl-CoA dehydrogenase / enoyl-CoA hydratase / 3-hydroxybutyryl-CoA epimerase: BB341_02940.
- 5-Methyl-3-oxo-4-hexenoyl-CoA <=> 3-Methylcrotonyl-CoA. 5-Methyl-3-oxo-4-hexenoyl-CoA + CoA <=> 3-Methylcrotonyl-CoA + Acetyl-CoA (R08095, EC 2.3.1.16). Catalysed by acetyl-CoA acyltransferase: BB341_04700, BB341_20490.
- O-Phospho-L-serine <=> 3-Phosphonooxypyruvate. O-Phospho-L-serine + 2-Oxoglutarate <=> 3-Phosphonooxypyruvate + L-Glutamate (R04173, EC 2.6.1.52). Catalysed by phosphoserine aminotransferase: BB341_11870.
- 2,3,4,5-Tetrahydrodipicolinate <=> (2S,4S)-4-Hydroxy-2,3,4,5-tetrahydrodipicolinate. 2,3,4,5-Tetrahydrodipicolinate + NAD+ + H2O <=> (2S,4S)-4-Hydroxy-2,3,4,5-tetrahydrodipicolinate + NADH + H+ (R04198, EC 1.17.1.8). Catalysed by 4-hydroxy-tetrahydrodipicolinate reductase: BB341_05775.
- 2,3,4,5-Tetrahydrodipicolinate <=> (2S,4S)-4-Hydroxy-2,3,4,5-tetrahydrodipicolinate. 2,3,4,5-Tetrahydrodipicolinate + NADP+ + H2O <=> (2S,4S)-4-Hydroxy-2,3,4,5-tetrahydrodipicolinate + NADPH + H+ (R04199, EC 1.17.1.8). Catalysed by 4-hydroxy-tetrahydrodipicolinate reductase: BB341_05775.
- 3-Chloro-cis,cis-muconate <=> Protoanemonin. 3-Chloro-cis,cis-muconate <=> Protoanemonin + Hydrochloric acid + CO2 (R05390, EC 5.5.1.1). Catalysed by muconate cycloisomerase: BB341_02710.
- Protoanemonin <=> cis-Acetylacrylate. Protoanemonin + H2O <=> cis-Acetylacrylate (R05510, EC 3.1.1.45). Catalysed by carboxymethylenebutenolidase: BB341_28325.
- 2,3,4,5-Tetrahydrodipicolinate <=> N-Succinyl-2-L-amino-6-oxoheptanedioate. Succinyl-CoA + 2,3,4,5-Tetrahydrodipicolinate + H2O <=> CoA + N-Succinyl-2-L-amino-6-oxoheptanedioate (R04365, EC 2.3.1.117). Catalysed by 2,3,4,5-tetrahydropyridine-2,6-dicarboxylate N-succinyltransferase: BB341_22460.
- N-Succinyl-LL-2,6-diaminoheptanedioate <=> N-Succinyl-2-L-amino-6-oxoheptanedioate. N-Succinyl-LL-2,6-diaminoheptanedioate + 2-Oxoglutarate <=> N-Succinyl-2-L-amino-6-oxoheptanedioate + L-Glutamate (R04475, EC 2.6.1.17). Catalysed by acetylornithine/N-succinyldiaminopimelate aminotransferase: BB341_23955; N-succinyldiaminopimelate aminotransferase: BB341_14845, BB341_15235, BB341_29450.
- cis-4-Carboxymethylenebut-2-en-4-olide <=> 2-Maleylacetate. cis-4-Carboxymethylenebut-2-en-4-olide + H2O <=> 2-Maleylacetate (R03893, EC 3.1.1.45). Catalysed by carboxymethylenebutenolidase: BB341_28325.
- Parathion <=> Paraoxon. Parathion + [Reduced NADPH---hemoprotein reductase] + Oxygen <=> Paraoxon + [Oxidized NADPH---hemoprotein reductase] + Sulfur + H2O (R05259, EC 1.14.14.1). Catalysed by cytochrome P450 / NADPH-cytochrome P450 reductase: BB341_14770.
- Chloroacetaldehyde <=> Chloroacetic acid. Chloroacetaldehyde + NAD+ + H2O <=> Chloroacetic acid + NADH + H+ (R05286, EC 1.2.1.3). Catalysed by aldehyde dehydrogenase (NAD+): BB341_09620, BB341_16290, BB341_20440.
- 4-Methylmuconolactone <=> 3-Methyl-cis,cis-hexadienedioate (R05300, EC 5.5.1.1). Catalysed by muconate cycloisomerase: BB341_02710.
- trans-3-Chloro-2-propene-1-ol <=> trans-3-Chloroallyl aldehyde. trans-3-Chloro-2-propene-1-ol + NAD+ <=> trans-3-Chloroallyl aldehyde + NADH + H+ (R05233, EC 1.1.1.1). Catalysed by S-(hydroxymethyl)glutathione dehydrogenase / alcohol dehydrogenase: BB341_20515; alcohol dehydrogenase, propanol-preferring: BB341_18875.
- trans-3-Chloroallyl aldehyde <=> trans-3-Chloroacrylic acid. trans-3-Chloroallyl aldehyde + H2O <=> trans-3-Chloroacrylic acid + 2 H+ (R05237, EC 1.2.1.3). Catalysed by aldehyde dehydrogenase (NAD+): BB341_09620, BB341_16290, BB341_20440.
- cis-3-Chloro-2-propene-1-ol <=> cis-3-Chloroallyl aldehyde. cis-3-Chloro-2-propene-1-ol + NAD+ <=> cis-3-Chloroallyl aldehyde + NADH + H+ (R05234, EC 1.1.1.1). Catalysed by S-(hydroxymethyl)glutathione dehydrogenase / alcohol dehydrogenase: BB341_20515; alcohol dehydrogenase, propanol-preferring: BB341_18875.
- cis-3-Chloroallyl aldehyde <=> cis-3-Chloroacrylic acid. cis-3-Chloroallyl aldehyde + H2O <=> cis-3-Chloroacrylic acid + 2 H+ (R05238, EC 1.2.1.3). Catalysed by aldehyde dehydrogenase (NAD+): BB341_09620, BB341_16290, BB341_20440.
- Benzoylacetyl-CoA <=> Benzoyl-CoA. Benzoylacetyl-CoA + CoA <=> Benzoyl-CoA + Acetyl-CoA (R05506, EC 2.3.1.16). Catalysed by acetyl-CoA acyltransferase: BB341_04700, BB341_20490.
- 3-(3-Hydroxyphenyl)propanoic acid <=> 3-(2,3-Dihydroxyphenyl)propanoate. 3-(3-Hydroxyphenyl)propanoic acid + Oxygen + NADH + H+ <=> 3-(2,3-Dihydroxyphenyl)propanoate + H2O + NAD+ (R06786, EC 1.14.13.127). Catalysed by 3-(3-hydroxy-phenyl)propionate hydroxylase: BB341_05605.
- Phenylpropanoate <=> cis-3-(Carboxy-ethyl)-3,5-cyclo-hexadiene-1,2-diol. Phenylpropanoate + Oxygen + NADH + H+ <=> cis-3-(Carboxy-ethyl)-3,5-cyclo-hexadiene-1,2-diol + NAD+ (R06782, EC 1.14.12.19). Catalysed by 3-phenylpropionate/trans-cinnamate dioxygenase ferredoxin reductase component: BB341_01635, BB341_19910, BB341_21505; 3-phenylpropionate/trans-cinnamate dioxygenase ferredoxin component: BB341_22435.
- cis-2-Chloro-4-carboxymethylenebut-2-en-1,4-olide <=> 2-Chloromaleylacetate. cis-2-Chloro-4-carboxymethylenebut-2-en-1,4-olide + H2O <=> 2-Chloromaleylacetate (R05511, EC 3.1.1.45). Catalysed by carboxymethylenebutenolidase: BB341_28325.
- trans-4-Carboxymethylenebut-2-en-4-olide <=> 2-Maleylacetate. trans-4-Carboxymethylenebut-2-en-4-olide + H2O <=> 2-Maleylacetate (R06838, EC 3.1.1.45). Catalysed by carboxymethylenebutenolidase: BB341_28325.
- 2,5-Dichloro-carboxymethylenebut-2-en-4-olide <=> 2,5-Dichloro-4-oxohex-2-enedioate. 2,5-Dichloro-carboxymethylenebut-2-en-4-olide + H2O <=> 2,5-Dichloro-4-oxohex-2-enedioate (R06835, EC 3.1.1.45). Catalysed by carboxymethylenebutenolidase: BB341_28325.
- 1-Hydroxymethylnaphthalene <=> 1-Naphthaldehyde. 1-Hydroxymethylnaphthalene + NAD+ <=> 1-Naphthaldehyde + NADH + H+ (R06917, EC 1.1.1.1). Catalysed by S-(hydroxymethyl)glutathione dehydrogenase / alcohol dehydrogenase: BB341_20515; alcohol dehydrogenase, propanol-preferring: BB341_18875.
- (2-Naphthyl)methanol <=> 2-Naphthaldehyde. (2-Naphthyl)methanol + NAD+ <=> 2-Naphthaldehyde + NADH + H+ (R06927, EC 1.1.1.1). Catalysed by S-(hydroxymethyl)glutathione dehydrogenase / alcohol dehydrogenase: BB341_20515; alcohol dehydrogenase, propanol-preferring: BB341_18875.
- 2-Phenylacetamide <=> Phenylacetic acid. 2-Phenylacetamide + H2O <=> Phenylacetic acid + Ammonia (R02540, EC 3.5.1.4). Catalysed by amidase: BB341_01575, BB341_06555.
- Benzamide <=> Benzoate. Benzamide + H2O <=> Benzoate + Ammonia (R05590, EC 3.5.1.4). Catalysed by amidase: BB341_01575, BB341_06555.
- Trinitrotoluene <=> 4-Hydroxylamino-2,6-dinitrotoluene. Trinitrotoluene + 2 NADPH + 2 H+ <=> 4-Hydroxylamino-2,6-dinitrotoluene + 2 NADP+ + H2O (R08014, EC 1.-.-.-). Catalysed by N-ethylmaleimide reductase: BB341_22620, BB341_25730.
- 2,4-Diamino-6-nitrotoluene <=> 2,4-Diamino-6-hydroxylaminotoluene (R08034, EC 1.12.99.6). Catalysed by hydrogenase large subunit: BB341_26115; hydrogenase small subunit: BB341_26120.
- Trinitrotoluene <=> 4-Hydroxylamino-2,6-dinitrotoluene. Trinitrotoluene + 2 NADH + 2 H+ <=> 4-Hydroxylamino-2,6-dinitrotoluene + 2 NAD+ + H2O (R08017, EC 1.-.-.-). Catalysed by N-ethylmaleimide reductase: BB341_22620, BB341_25730.
- Trinitrotoluene <=> 2-Hydroxylamino-4,6-dinitrotoluene. Trinitrotoluene + 2 NADH + 2 H+ <=> 2-Hydroxylamino-4,6-dinitrotoluene + 2 NAD+ + H2O (R08042, EC 1.-.-.-). Catalysed by N-ethylmaleimide reductase: BB341_22620, BB341_25730.
- 5-Fluoromuconolactone <=> 2-Maleylacetate. 5-Fluoromuconolactone + H2O <=> 2-Maleylacetate + Hydrofluoric acid (R08120, EC 3.1.1.45). Catalysed by carboxymethylenebutenolidase: BB341_28325.
- 3-Fluoro-cis,cis-muconate <=> 4-Fluoromuconolactone (R08116, EC 5.5.1.1). Catalysed by muconate cycloisomerase: BB341_02710.
- 4-Fluoromuconolactone <=> 2-Maleylacetate. 4-Fluoromuconolactone + H2O <=> 2-Maleylacetate + Hydrofluoric acid (R08121, EC 3.1.1.45). Catalysed by carboxymethylenebutenolidase: BB341_28325.
- L-Fucose <=> L-Fucono-1,5-lactone. L-Fucose + NAD+ <=> L-Fucono-1,5-lactone + NADH + H+ (R08926, EC 1.1.1.122). Catalysed by D-threo-aldose 1-dehydrogenase: BB341_01855.
- L-Fucono-1,5-lactone <=> L-Fuconate. L-Fucono-1,5-lactone + H2O <=> L-Fuconate (R10689, EC 3.1.1.120). Catalysed by L-fucono-1,5-lactonase: BB341_01845.
- L-Fuconate <=> 2-Dehydro-3-deoxy-L-fuconate. L-Fuconate <=> 2-Dehydro-3-deoxy-L-fuconate + H2O (R03688, EC 4.2.1.68). Catalysed by L-fuconate dehydratase: BB341_23540.
- 2,3,5-Trichlorodienelactone <=> 2,3,5-Trichloromaleylacetate. 2,3,5-Trichlorodienelactone + H2O <=> 2,3,5-Trichloromaleylacetate (R09136, EC 3.1.1.45). Catalysed by carboxymethylenebutenolidase: BB341_28325.
- 3-Chloro-2-methyldienelactone <=> 3-Chloro-2-methylmaleylacetate. 3-Chloro-2-methyldienelactone + H2O <=> 3-Chloro-2-methylmaleylacetate (R09220, EC 3.1.1.45). Catalysed by carboxymethylenebutenolidase: BB341_28325.
- 2-Chloro-5-methyl-cis-dienelactone <=> 2-Chloro-5-methylmaleylacetate. 2-Chloro-5-methyl-cis-dienelactone + H2O <=> 2-Chloro-5-methylmaleylacetate (R09222, EC 3.1.1.45). Catalysed by carboxymethylenebutenolidase: BB341_28325.
- 1D-chiro-Inositol <=> 1-Keto-D-chiro-inositol. 1D-chiro-Inositol + NAD+ <=> 1-Keto-D-chiro-inositol + NADH + H+ (R09951, EC 1.1.1.369). Catalysed by myo-inositol 2-dehydrogenase / D-chiro-inositol 1-dehydrogenase: BB341_03885.
- scyllo-Inositol <=> 2,4,6/3,5-Pentahydroxycyclohexanone. scyllo-Inositol + NADP+ <=> 2,4,6/3,5-Pentahydroxycyclohexanone + NADPH + H+ (R09954, EC 1.1.1.371). Catalysed by scyllo-inositol 2-dehydrogenase (NADP+): BB341_18355.
- Methanesulfonic acid <=> Sulfite. Methanesulfonic acid + Reduced FMN + Oxygen <=> FMN + Sulfite + H2O + Formaldehyde (R10206, EC 1.14.14.34, 1.14.14.5). Catalysed by FMN reductase: BB341_14565, BB341_28735.
- 3,24-Dioxocholest-4-en-26-oyl-CoA <=> 3-Oxochol-4-en-24-oyl-CoA. 3,24-Dioxocholest-4-en-26-oyl-CoA + CoA <=> 3-Oxochol-4-en-24-oyl-CoA + Propanoyl-CoA (R13467, EC 2.3.1.16). Catalysed by acetyl-CoA acyltransferase: BB341_04700, BB341_20490.
- 3,22-Dioxochol-4-en-24-oyl-CoA <=> 3-Oxopregnene-20-carboxyl-CoA. 3,22-Dioxochol-4-en-24-oyl-CoA + CoA <=> 3-Oxopregnene-20-carboxyl-CoA + Acetyl-CoA (R13471, EC 2.3.1.16). Catalysed by acetyl-CoA acyltransferase: BB341_04700, BB341_20490.
- 3-Oxo-4,17-pregnadiene-20-carboxyl-CoA <=> 17-Hydroxy-3-oxo-4-pregnene-20-carboxyl-CoA. 3-Oxo-4,17-pregnadiene-20-carboxyl-CoA + H2O <=> 17-Hydroxy-3-oxo-4-pregnene-20-carboxyl-CoA (R13473, EC 4.2.1.-). Catalysed by 3-oxo-4,17-pregnadiene-20-carboxyl-CoA hydratase alpha subunit: BB341_14450; 3-oxo-4,17-pregnadiene-20-carboxyl-CoA hydratase beta subunit: BB341_14455.
- 17-Hydroxy-3-oxo-4-pregnene-20-carboxyl-CoA <=> Androstenedione. 17-Hydroxy-3-oxo-4-pregnene-20-carboxyl-CoA <=> Androstenedione + Propanoyl-CoA (R13474, EC 4.1.3.-). Catalysed by 17-hydroxy-3-oxo-4-pregnene-20-carboxyl-CoA lyase: BB341_14460.
- 3-[(3aS,4S,5R,7aS)-5-Hydroxy-7a-methyl-1-oxooctahydro-1H-inden-4-yl]-3-oxopropanoyl-CoA <=> (3aS,4S,5R,7aS)-5-Hydroxy-7a-methyl-1-oxooctahydro-1H-indene-4-carboxyl-CoA + Acetyl-CoA. 3-[(3aS,4S,5R,7aS)-5-Hydroxy-7a-methyl-1-oxooctahydro-1H-inden-4-yl]-3-oxopropanoyl-CoA + CoA <=> (3aS,4S,5R,7aS)-5-Hydroxy-7a-methyl-1-oxooctahydro-1H-indene-4-carboxyl-CoA + Acetyl-CoA (R13479, EC 2.3.1.16). Catalysed by acetyl-CoA acyltransferase: BB341_04700, BB341_20490.
- 9-Carboxy-6-methyl-3,7-dioxononanoyl-CoA <=> 7-Carboxy-4-methyl-5-oxoheptanoyl-CoA. 9-Carboxy-6-methyl-3,7-dioxononanoyl-CoA + CoA <=> 7-Carboxy-4-methyl-5-oxoheptanoyl-CoA + Acetyl-CoA (R13483, EC 2.3.1.16). Catalysed by acetyl-CoA acyltransferase: BB341_04700, BB341_20490.

This pathway is Microbial metabolism in diverse environments - Streptomyces clavuligerus.
KEGG pathway sclf01120

## Modules complete in this genome
- Ectoine biosynthesis, aspartate => ectoine (M00033)
- Pentose phosphate pathway (Pentose phosphate cycle) (M00004)
- Pentose phosphate pathway, oxidative phase, glucose-6P => ribulose-5P (M00006)
- Pentose phosphate pathway, non-oxidative phase, fructose-6P => ribose-5P (M00007)
- Assimilatory sulfate reduction, sulfate => H2S (M00176)
- Phosphate acetyltransferase-acetate kinase pathway, acetyl-CoA => acetate (M00579)
- CAM (Crassulacean acid metabolism), dark (M00168)
